Path2Models BMID000000142156: Purine metabolism
Organism: Salmonella paratyphi B (strain ATCC BAA-1250 / SPB7)
105 reactions and 142 genes.
The model assigns no subsystems; reactions are grouped by the KEGG pathway of their KEGG reaction, so a group may be only a fragment of its pathway. Arrows are two-way because the pipeline did not curate directions.

reaction | equation | compartment | EC | gene rule | PMID
MNXR4545_i: ATP:pyruvate 2-O-phosphotransferase | pyruvate + ATP ⇌ H(+) + ADP + phosphoenolpyruvate | intracellular | 2.7.1.40 | SPAB_01278 or SPAB_01951 or SPAB_00413 or SPAB_01985 or MetaCyc_GH9O_1276_MONOMER or MetaCyc_GH9O_1948_MONOMER | -
MNXR59149_i: GTP:pyruvate 2-O-phosphotransferase | H(+) + pyruvate + GTP ⇌ H(+) + GDP(2-) + phosphoenolpyruvate | intracellular | 2.7.1.40 | SPAB_01278 or SPAB_01951 or SPAB_00413 | -
MNXR55888_i: 2'-Deoxyguanosine 5'-diphosphate:oxidized-thioredoxin 2'-oxidoreductase | thioredoxin + GDP(2-) ⇌ thioredoxin disulfide + H2O + dGDP | intracellular | 1.17.4.1 | SPAB_00707 or SPAB_00708 or SPAB_03487 or SPAB_03488 or MetaCyc_GH9O_705_MONOMER or MetaCyc_GH9O_706_MONOMER or MetaCyc_GH9O_3479_MONOMER or MetaCyc_GH9O_3480_MONOMER | -
MNXR55214_i: ATP:dGMP phosphotransferase | dGDP + ADP ⇌ ATP + dGMP(2-) | intracellular | 2.7.4.12, 2.7.4.8 | SPAB_04640 | -
MNXR3881_i: 2'-Deoxyguanosine 5'-monophosphate phosphohydrolase | H2O + dGMP(2-) ⇌ 2'-deoxyguanosine + phosphate | intracellular | 3.1.3.2, 3.1.3.31, 3.1.3.5, 3.1.3.6, 3.6.1.11 | SPAB_00644 or SPAB_03073 or SPAB_03641 or SPAB_05736 | -
MNXR4525_i: Deoxyguanosine:orthophosphate ribosyltransferase | guanine + 2-deoxy-alpha-D-ribose 1-phosphate(2-) ⇌ 2'-deoxyguanosine + phosphate | intracellular | 2.4.2.1, 2.4.2.4 | SPAB_05750 | -
MNXR3905_i: dGTP triphosphohydrolase | H2O + dGTP(3-) ⇌ H(+) + triphosphate(4-) + 2'-deoxyguanosine | intracellular | 3.1.5.1 | SPAB_00266 or MetaCyc_GH9O_265_MONOMER | -
MNXR1527_i: ATP:deoxyguanosine 5'-phosphotransferase | H(+) + dGMP(2-) + ADP ⇌ ATP + 2'-deoxyguanosine | intracellular | 2.7.1.113, 2.7.1.74 | SPAB_00644 or SPAB_03073 or SPAB_03641 or SPAB_05736 | -
MNXR3894_i: 2'-Deoxyguanosine 5'-triphosphate diphosphohydrolase | H2O + dGTP(3-) ⇌ H(+) + diphosphate(3-) + dGMP(2-) | intracellular | 3.5.4.25, 3.6.1.-, 3.6.1.19, 3.6.1.23, 3.6.1.55, 3.6.1.56 | SPAB_03868 | -
MNXR55597_i: 5-phosphoribosylamine:diphosphate phospho-alpha-D-ribosyltransferase (glutamate-amidating) | H2O + L-glutamine zwitterion + 5-phosphoribosyl diphosphate ⇌ diphosphate(3-) + 5-phosphonato-D-ribosylaminium(1-) + L-glutamate | intracellular | 2.4.2.14 | SPAB_00609 or MetaCyc_GH9O_607_MONOMER | -
MNXR32727_i: Xanthosine-5'-phosphate:L-glutamine amido-ligase (AMP-forming) | H2O + 5'-xanthylate(2-) + ATP + L-glutamine zwitterion ⇌ 2 H(+) + diphosphate(3-) + GMP(3-) + AMP + L-glutamate | intracellular | 6.3.4.1, 6.3.5.2 | SPAB_00435 or SPAB_00517 or MetaCyc_GH9O_433_MONOMER or MetaCyc_GH9O_515_MONOMER or MetaCyc_GH9O_1518_MONOMER | -
MNXR55855_i: 5'-Phosphoribosylformylglycinamide:L-glutamine amido-ligase (ADP-forming) | H2O + ATP + L-glutamine zwitterion + N(2)-formyl-N(1)-(5-phospho-D-ribosyl)glycinamide(2-) ⇌ H(+) + 2-(Formamido)-N1-(5-prime-phosphoribosyl)acetamidine + ADP + L-glutamate + phosphate | intracellular | 6.3.5.3 | SPAB_00361 or MetaCyc_GH9O_359_MONOMER | -
MNXR55853_i: 2-(Formamido)-N1-(5-phosphoribosyl)acetamidine cyclo-ligase (ADP-forming) | H(+) + ATP + 2-(Formamido)-N1-(5-prime-phosphoribosyl)acetamidine ⇌ H(+) + 5-amino-1-(5-phosphonato-D-ribosyl)imidazol-3-ium + ADP + phosphate | intracellular | 6.3.3.1 | SPAB_00445 or MetaCyc_GH9O_443_MONOMER | -
MNXR590_i: 5-amino-1-(5-phospho-D-ribosyl)imidazole:carbon-dioxide ligase (ADP-forming) | 2 H(+) + 5-carboxylatoamino-1-(5-O-phosphonato-D-ribosyl)imidazole(3-) + ADP + phosphate ⇌ ATP + 5-amino-1-(5-phosphonato-D-ribosyl)imidazol-3-ium + bicarbonate | intracellular | 6.3.4.18 | SPAB_03031 or MetaCyc_GH9O_3024_MONOMER | -
MNXR592_i: 1-(5-phospho-D-ribosyl)-5-amino-4-imidazolecarboxylate carboxy-lyase | 2 H(+) + 5-amino-1-(5-phosphonato-D-ribosyl)imidazole-4-carboxylate ⇌ CO(2) + 5-amino-1-(5-phosphonato-D-ribosyl)imidazol-3-ium | intracellular | 4.1.1.21 | MetaCyc_GH9O_3023_MONOMER or MetaCyc_GH9O_3024_MONOMER | -
MNXR56553_i: allantoate amidinohydrolase (decarboxylating) | 2 H(+) + H2O + allantoate ⇌ CO(2) + NH4(+) + (S)-2-ureidoglycine | intracellular | 3.5.3.9 | SPAB_03037 or MetaCyc_GH9O_3030_MONOMER | -
MNXR59879_i: Ureidoglycine aminohydrolase | H2O + (S)-2-ureidoglycine ⇌ NH4(+) + (-)-ureidoglycolate | intracellular | 3.5.3.-, 3.5.3.9 | SPAB_03038 or MetaCyc_GH9O_3031_MONOMER | -
MNXR1403_i: Deoxyadenosine aminohydrolase | H(+) + H2O + 2'-deoxyadenosine ⇌ NH4(+) + 2'-deoxyinosine | intracellular | 3.5.4.17, 3.5.4.4 | SPAB_01857 or MetaCyc_GH9O_1854_MONOMER | -
MNXR4527_i: Deoxyinosine:orthophosphate ribosyltransferase | hypoxanthine + 2-deoxy-alpha-D-ribose 1-phosphate(2-) ⇌ phosphate + 2'-deoxyinosine | intracellular | 2.4.2.1, 2.4.2.4 | SPAB_05750 | -
MNXR466_i: Adenosine aminohydrolase | H(+) + H2O + adenosine ⇌ NH4(+) + inosine | intracellular | 3.5.4.4 | SPAB_01857 or MetaCyc_GH9O_1854_MONOMER | -
MNXR3111_i: ATP:inosine 5'-phosphotransferase | H(+) + IMP(2-) + ADP ⇌ ATP + inosine | intracellular | 2.7.1.73 | SPAB_03077 or MetaCyc_GH9O_3070_MONOMER | -
MNXR3873_i: Inosine 5'-monophosphate phosphohydrolase | inosine + phosphate ⇌ IMP(2-) + H2O | intracellular | 3.1.3.1, 3.1.3.31, 3.1.3.5 | SPAB_00644 or SPAB_03073 or SPAB_03641 or SPAB_05736 or MetaCyc_GH9O_3066_MONOMER | -
MNXR54990_i: IMP:L-aspartate ligase (GDP-forming) | H(+) + IMP(2-) + L-aspartate(1-) + GTP ⇌ 2 H(+) + GDP(2-) + N(6)-(1,2-dicarboxylatoethyl)-AMP(4-) + phosphate | intracellular | 6.3.4.4 | SPAB_05499 or MetaCyc_GH9O_5488_MONOMER | -
MNXR514_i: N6-(1,2-dicarboxyethyl)AMP AMP-lyase (fumarate-forming) | AMP + fumarate(2-) ⇌ N(6)-(1,2-dicarboxylatoethyl)-AMP(4-) | intracellular | 4.3.2.2 | SPAB_02282 or MetaCyc_GH9O_2279_MONOMER | -
MNXR55568_i: ATP:GMP phosphotransferase | H(+) + GMP(3-) + ATP ⇌ GDP(2-) + ADP | intracellular | 2.7.4.8 | SPAB_04640 or MetaCyc_GH9O_4630_MONOMER | -
MNXR55843_i: guanosine-3',5'-bis(diphosphate) 3'-diphosphohydrolase | H(+) + guanosine 3',5'-bis(diphosphate) + H2O ⇌ diphosphate(3-) + GDP(2-) | intracellular | 3.1.7.2 | SPAB_04643 or MetaCyc_GH9O_4632_MONOMER | -
MNXR59154_i: polyribonucleotide:phosphate guanylyltransferase | A 3'-phosphopolynucleotide + phosphate ⇌ GDP(2-) + A 3'-phosphopolynucleotide | intracellular | 2.7.7.8 | SPAB_04093 | -
MNXR59152_i: polyribonucleotide:phosphate adenylyltransferase | A 3'-phosphopolynucleotide + phosphate ⇌ A 3'-phosphopolynucleotide + ADP | intracellular | 2.7.7.8 | SPAB_04093 | -
MNXR59150_i: ATP:polynucleotide adenylyltransferase | ATP + A 3'-phosphopolynucleotide ⇌ diphosphate(3-) + A 3'-phosphopolynucleotide | intracellular | 2.7.7.19, 2.7.7.48, 2.7.7.6 | SPAB_04255 or SPAB_04642 or SPAB_05142 or SPAB_05143 | -
MNXR59156_i: GTP:RNA guanylyltransferase (DNA-directed) | A 3'-phosphopolynucleotide + GTP ⇌ diphosphate(3-) + A 3'-phosphopolynucleotide | intracellular | 2.7.7.48, 2.7.7.6 | SPAB_04255 or SPAB_04642 or SPAB_05142 or SPAB_05143 | -
MNXR485_i: ATP diphosphate-lyase (cyclizing; 3',5'-cyclic-AMP-forming) | ATP ⇌ diphosphate(3-) + 3',5'-cyclic AMP(1-) | intracellular | 4.6.1.1 | SPAB_04888 or MetaCyc_GH9O_4878_MONOMER | -
MNXR4127_i: adenosine 3',5'-phosphate 5'-nucleotidohydrolase | H2O + 3',5'-cyclic AMP(1-) ⇌ H(+) + AMP | intracellular | 3.1.4.17, 3.1.4.53 | MetaCyc_GH9O_3964_MONOMER | -
MNXR14582_i: Deoxyadenosine 5'-triphosphate:DNA deoxynucleotidyltransferase (DNA-directed) | diphosphate(3-) + DNA ⇌ dATP + DNA | intracellular | 2.7.7.7 | SPAB_00295 or SPAB_01293 or SPAB_02322 or SPAB_02904 or SPAB_03088 or SPAB_03350 or SPAB_04776 or SPAB_04960 or SPAB_05634 or SPAB_05734 | -
MNXR4645_i: 2'-Deoxyadenosine 5'-triphosphate:oxydized-thioredoxin 2'-oxidoreductase | thioredoxin + ATP ⇌ thioredoxin disulfide + H2O + dATP | intracellular | 1.17.4.2 | SPAB_05603 | -
MNXR55765_i: ATP:dADP phosphotransferase | ATP + dADP ⇌ dATP + ADP | intracellular | 2.7.4.6 | SPAB_00413 or SPAB_01278 or SPAB_01951 | -
MNXR59224_i: dATP:pyruvate 2-O-phosphotransferase | pyruvate + dATP ⇌ H(+) + dADP + phosphoenolpyruvate | intracellular | 2.7.1.40 | SPAB_01278 or SPAB_01951 or SPAB_00413 | -
MNXR55886_i: 2'-Deoxyadenosine 5'-diphosphate:oxidized-thioredoxin 2'-oxidoreductase | thioredoxin + ADP ⇌ thioredoxin disulfide + H2O + dADP | intracellular | 1.17.4.1 | SPAB_00707 or SPAB_00708 or SPAB_03487 or SPAB_03488 | -
MNXR55198_i: ATP:dAMP phosphotransferase | dADP + ADP ⇌ ATP + dAMP | intracellular | 2.7.4.11, 2.7.4.3 | SPAB_03082 | -
MNXR3879_i: 2'-Deoxyadenosine 5'-monophosphate phosphohydrolase | H2O + dAMP ⇌ 2'-deoxyadenosine + phosphate | intracellular | 3.1.3.5 | SPAB_00644 or SPAB_03073 or SPAB_03641 or SPAB_05736 | -
MNXR4523_i: Deoxyadenosine:orthophosphate ribosyltransferase | adenine + 2-deoxy-alpha-D-ribose 1-phosphate(2-) ⇌ 2'-deoxyadenosine + phosphate | intracellular | 2.4.2.1, 2.4.2.4 | SPAB_05750 or MetaCyc_GH9O_532_MONOMER or MetaCyc_GH9O_5740_MONOMER | -
MNXR1405_i: ATP:deoxyadenosine 5'-phosphotransferase | H(+) + dAMP + ADP ⇌ ATP + 2'-deoxyadenosine | intracellular | 2.7.1.74, 2.7.1.76 | SPAB_00644 or SPAB_03073 or SPAB_03641 or SPAB_05736 | -
MNXR4647_i: 2'-Deoxyguanosine 5'-triphosphate:oxydized-thioredoxin 2'-oxidoreductase | thioredoxin + GTP ⇌ thioredoxin disulfide + H2O + dGTP(3-) | intracellular | 1.17.4.2 | SPAB_05603 | -
MNXR55762_i: ATP:dGDP phosphotransferase | H(+) + ATP + dGDP ⇌ dGTP(3-) + ADP | intracellular | 2.7.4.6 | SPAB_00413 or SPAB_01278 or SPAB_01951 | -
MNXR14583_i: Deoxyguanosine 5'-triphosphate:DNA deoxynucleotidyltransferase (DNA-directed) | diphosphate(3-) + DNA ⇌ dGTP(3-) + DNA | intracellular | 2.7.7.7 | SPAB_00295 or SPAB_01293 or SPAB_02322 or SPAB_02904 or SPAB_03088 or SPAB_03350 or SPAB_04776 or SPAB_04960 or SPAB_05634 or SPAB_05734 | -
MNXR59293_i: dGTP:pyruvate 2-O-phosphotransferase | pyruvate + dGTP(3-) ⇌ H(+) + dGDP + phosphoenolpyruvate | intracellular | 2.7.1.40 | SPAB_01278 or SPAB_01951 or SPAB_00413 | -
MNXR54984_i: AMP:diphosphate phospho-D-ribosyltransferase | adenine + 5-phosphoribosyl diphosphate ⇌ diphosphate(3-) + AMP | intracellular | 2.4.2.7, 2.4.2.8 | SPAB_03089 or MetaCyc_GH9O_3082_MONOMER | -
MNXR2788_i: Xanthosine-5'-phosphate:ammonia ligase (AMP-forming) | 2 H(+) + diphosphate(3-) + GMP(3-) + AMP ⇌ NH4(+) + 5'-xanthylate(2-) + ATP | intracellular | 6.3.4.1, 6.3.5.2 | SPAB_00435 or SPAB_00517 or MetaCyc_GH9O_433_MONOMER | -
MNXR2787_i: inosine-5'-phosphate:NADP+ oxidoreductase (aminating) | 2 H(+) + GMP(3-) + NADPH ⇌ IMP(2-) + NH4(+) + NADP(+) | intracellular | 1.6.6.8, 1.7.1.7 | SPAB_00176 or MetaCyc_GH9O_175_MONOMER | -
MNXR3100_i: IMP:NAD+ oxidoreductase | H(+) + NADH(2-) + 5'-xanthylate(2-) ⇌ IMP(2-) + H2O + NAD(+) | intracellular | 1.1.1.205 | SPAB_00434 or MetaCyc_GH9O_432_MONOMER | -
MNXR55640_i: IMP:diphosphate phospho-D-ribosyltransferase | hypoxanthine + 5-phosphoribosyl diphosphate ⇌ diphosphate(3-) + IMP(2-) | intracellular | 2.4.2.8 | SPAB_00209 or MetaCyc_GH9O_208_MONOMER or MetaCyc_GH9O_3278_MONOMER | -
MNXR3904_i: Inosine 5'-triphosphate pyrophosphohydrolase | H2O + ITP(3-) ⇌ H(+) + diphosphate(3-) + IMP(2-) | intracellular | 3.6.1.-, 3.6.1.19, 3.6.1.8 | SPAB_03667 or SPAB_03868 | -
MNXR3099_i: IMP 1,2-hydrolase (decyclizing) | IMP(2-) + H2O ⇌ 5-formamido-1-(5-phospho-D-ribosyl)imidazole-4-carboxamide(2-) | intracellular | 2.1.2.3, 3.5.4.10 | SPAB_05166 or MetaCyc_GH9O_5155_MONOMER | -
MNXR588_i: 10-Formyltetrahydrofolate:5'-phosphoribosyl-5-amino-4-imidazolecarboxamide formyltransferase | 10-formyltetrahydrofolate(2-) + 5-amino-1-(5-phospho-D-ribosyl)imidazole-4-carboxamide(2-) ⇌ 5-formamido-1-(5-phospho-D-ribosyl)imidazole-4-carboxamide(2-) + (6S)-5,6,7,8-tetrahydrofolate | intracellular | 2.1.2.3 | SPAB_05166 or SPAB_00444 or SPAB_01286 or MetaCyc_GH9O_5155_MONOMER | -
MNXR589_i: 5-formaminoimidazole-4-carboxamide-1-beta-D-ribofuranosyl 5'-monophosphate synthetase | ATP + 5-amino-1-(5-phospho-D-ribosyl)imidazole-4-carboxamide(2-) + formate ⇌ 5-formamido-1-(5-phospho-D-ribosyl)imidazole-4-carboxamide(2-) + ADP + phosphate | intracellular | 6.3.4.- | SPAB_05166 | -
MNXR2551_i: 10-Formyltetrahydrofolate:5'-phosphoribosylglycinamide formyltransferase | H(+) + N(2)-formyl-N(1)-(5-phospho-D-ribosyl)glycinamide(2-) + (6S)-5,6,7,8-tetrahydrofolate ⇌ 10-formyltetrahydrofolate(2-) + N(1)-(5-phospho-D-ribosyl)glycinamide(1-) | intracellular | 2.1.2.2 | SPAB_00444 or SPAB_01286 or SPAB_05166 or MetaCyc_GH9O_442_MONOMER | -
MNXR4421_i: 5-Phospho-D-ribosylamine:glycine ligase (ADP-forming) | H(+) + N(1)-(5-phospho-D-ribosyl)glycinamide(1-) + ADP + phosphate ⇌ glycine + ATP + 5-phosphonato-D-ribosylaminium(1-) | intracellular | 6.3.4.13 | SPAB_05165 or MetaCyc_GH9O_5154_MONOMER | -
MNXR56494_i: 5'-Inosinate phosphoribohydrolase | hypoxanthine + D-ribose 5-phosphate ⇌ IMP(2-) + H2O | intracellular | 3.2.2.12 | SPAB_00209 | -
MNXR56050_i: XMP:pyrophosphate phosphoribosyltransferase | 9H-xanthine + 5-phosphoribosyl diphosphate ⇌ diphosphate(3-) + 5'-xanthylate(2-) | intracellular | 2.4.2.22, 2.4.2.8 | SPAB_00209 or SPAB_03285 or MetaCyc_GH9O_3278_MONOMER | -
MNXR55611_i: GMP:diphosphate 5-phospho-alpha-D-ribosyltransferase | guanine + 5-phosphoribosyl diphosphate ⇌ diphosphate(3-) + GMP(3-) | intracellular | 2.4.2.22, 2.4.2.7, 2.4.2.8 | SPAB_00209 or SPAB_03285 or SPAB_03089 or MetaCyc_GH9O_208_MONOMER or MetaCyc_GH9O_3278_MONOMER | -
MNXR3882_i: Guanosine 5'-monophosphate phosphohydrolase | guanosine + phosphate ⇌ GMP(3-) + H2O | intracellular | 3.1.3.1, 3.1.3.2, 3.1.3.25, 3.1.3.31, 3.1.3.5, 3.1.3.6, 3.6.1.11 | SPAB_00644 or SPAB_03073 or SPAB_03641 or SPAB_05736 or MetaCyc_GH9O_3066_MONOMER | -
MNXR2817_i: ATP:guanosine 5'-phosphotransferase | H(+) + GMP(3-) + ADP ⇌ ATP + guanosine | intracellular | 2.7.1.73 | SPAB_03077 or MetaCyc_GH9O_3070_MONOMER | -
MNXR4524_i: guanosine:phosphate alpha-D-ribosyltransferase | guanine + alpha-D-ribose 1-phosphate(2-) ⇌ guanosine + phosphate | intracellular | 2.4.2.1, 2.4.2.15 | SPAB_05750 | -
MNXR3897_i: GTP diphosphohydrolase (diphosphate-forming) | H2O + GTP ⇌ H(+) + diphosphate(3-) + GMP(3-) | intracellular | 3.5.4.25, 3.6.1.19, 3.6.1.55, 3.6.1.8, 3.6.1.9 | SPAB_03667 or SPAB_03868 | -
MNXR4764_i: ATP:sulfate adenylyltransferase | H(+) + ATP + sulfate ⇌ diphosphate(3-) + adenosine 5'-phosphosulfate | intracellular | 2.7.7.4 | SPAB_03649 or SPAB_03650 or MetaCyc_GH9O_3640_MONOMER or MetaCyc_GH9O_3641_MONOMER | -
MNXR513_i: ATP:adenylylsulfate 3'-phosphotransferase | H(+) + 3'-phosphoadenosine-5'-phosphosulfate + ADP ⇌ adenosine 5'-phosphosulfate + ATP | intracellular | 2.7.1.25 | SPAB_03648 or SPAB_05543 or MetaCyc_GH9O_3639_MONOMER | -
MNXR3896_i: XTP pyrophosphohydrolase | H(+) + diphosphate(3-) + 5'-xanthylate(2-) ⇌ XTP(3-) + H2O | intracellular | 3.6.1.-, 3.6.1.19 | SPAB_03868 | -
MNXR3901_i: ATP diphosphohydrolase (diphosphate-forming) | H2O + ATP ⇌ H(+) + diphosphate(3-) + AMP | intracellular | 3.6.1.8, 6.5.1.1, 6.5.1.3 | SPAB_03667 | -
MNXR55792_i: 2'-Deoxyinosine-5'-triphosphate pyrophosphohydrolase | dITP + H2O ⇌ H(+) + diphosphate(3-) + dIMP | intracellular | 3.6.1.-, 3.6.1.19 | SPAB_03868 | -
MNXR2843_i: GTP diphosphate-lyase (cyclizing; 3',5'-cyclic-GMP-forming) | diphosphate(3-) + 3',5'-cyclic GMP(1-) ⇌ GTP | intracellular | 4.6.1.1, 4.6.1.2 | SPAB_04888 | -
MNXR54985_i: 1-(5'-Phosphoribosyl)-5-amino-4-imidazolecarboxamide:pyrophosphate phosphoribosyltransferase | 5-phosphoribosyl diphosphate + 5-amino-4-imidazolecarboxyamide ⇌ diphosphate(3-) + 5-amino-1-(5-phospho-D-ribosyl)imidazole-4-carboxamide(2-) | intracellular | 2.4.2.7 | SPAB_03089 | -
MNXR515_i: 1-(5'-Phosphoribosyl)-5-amino-4-(N-succinocarboxamide)-imidazole AMP-lyase | (2S)-2-[5-amino-1-(5-O-phosphonato-beta-D-ribosyl)imidazole-4-carboxamido]succinate ⇌ 5-amino-1-(5-phospho-D-ribosyl)imidazole-4-carboxamide(2-) + fumarate(2-) | intracellular | 4.3.2.2 | SPAB_02282 or MetaCyc_GH9O_2279_MONOMER | -
MNXR3872_i: Xanthosine 5'-phosphate phosphohydrolase | H2O + 5'-xanthylate(2-) ⇌ xanthosine + phosphate | intracellular | 3.1.3.5 | SPAB_00644 or SPAB_03073 or SPAB_03641 or SPAB_05736 or MetaCyc_GH9O_3066_MONOMER | -
MNXR4528_i: Xanthosine:orthophosphate ribosyltransferase | 9H-xanthine + alpha-D-ribose 1-phosphate(2-) ⇌ xanthosine + phosphate | intracellular | 2.4.2.-, 2.4.2.1 | SPAB_05750 or SPAB_00534 or MetaCyc_GH9O_532_MONOMER or MetaCyc_GH9O_5740_MONOMER | -
MNXR5296_i: (S)-Ureidoglycolate:NAD+ oxidoreductase | H(+) + NADH(2-) + oxalurate ⇌ (-)-ureidoglycolate + NAD(+) | intracellular | 1.1.1.154 | SPAB_03036 | -
MNXR6856_i: (S)-Ureidoglycolate:NADP+ oxidoreductase | H(+) + oxalurate + NADPH ⇌ (-)-ureidoglycolate + NADP(+) | intracellular | 1.1.1.154 | SPAB_03036 or MetaCyc_GH9O_3029_MONOMER | -
MNXR5248_i: (S)-ureidoglycolate amidohydrolase (decarboxylating) | 2 H(+) + H2O + (-)-ureidoglycolate ⇌ CO(2) + 2 NH4(+) + glyoxylate | intracellular | 3.5.3.19 | SPAB_03049 or MetaCyc_GH9O_3042_MONOMER | -
MNXR1064_i: ATP:carbamate phosphotransferase | 2 H(+) + carbamoyl phosphate(2-) + ADP ⇌ CO(2) + NH4(+) + ATP | intracellular | 2.7.2.2 | SPAB_03032 or SPAB_05621 or MetaCyc_GH9O_3025_MONOMER or MetaCyc_GH9O_5610_MONOMER | -
MNXR5684_i: (S)-ureidoglycolate urea-lyase (glyoxylate-forming) | urea + glyoxylate ⇌ (-)-ureidoglycolate | intracellular | 4.3.2.3 | MetaCyc_GH9O_3042_MONOMER | -
MNXR665_i: Allantoate amidinohydrolase | H2O + allantoate ⇌ urea + (-)-ureidoglycolate | intracellular | 3.5.3.4 | - | -
MNXR55757_i: ATP:GDP phosphotransferase | H(+) + GTP + ADP ⇌ ATP + GDP(2-) | intracellular | 2.7.4.6, 2.7.4.8 | SPAB_00413 or SPAB_01278 or SPAB_01951 | -
MNXR55786_i: GTP phosphohydrolase | H(+) + H2O + GTP ⇌ H(+) + GDP(2-) + phosphate | intracellular | 3.6.1.15, 3.6.1.3, 3.6.1.5, 3.6.5.-, 3.6.5.1, 3.6.5.2, 3.6.5.3, 3.6.5.4, 3.6.5.5, 3.6.5.6, 3.6.5.n1 | MetaCyc_GH9O_4108_MONOMER or MetaCyc_GH9O_5484_MONOMER or MetaCyc_GH9O_5223_MONOMER | -
MNXR4526_i: inosine:phosphate alpha-D-ribosyltransferase | hypoxanthine + alpha-D-ribose 1-phosphate(2-) ⇌ inosine + phosphate | intracellular | 2.4.2.1, 2.4.2.15, 2.4.2.44 | SPAB_05750 | -
MNXR55861_i: ATP:D-ribose-5-phosphate diphosphotransferase | H(+) + AMP + 5-phosphoribosyl diphosphate ⇌ ATP + D-ribose 5-phosphate | intracellular | 2.7.6.1 | SPAB_01446 or MetaCyc_GH9O_1444_MONOMER | -
MNXR55844_i: D-Ribose 1,5-phosphomutase | alpha-D-ribose 1-phosphate(2-) ⇌ D-ribose 5-phosphate | intracellular | 5.4.2.2, 5.4.2.7 | SPAB_05749 or SPAB_02840 or MetaCyc_GH9O_5738_MONOMER | -
MNXR55044_i: AMP phosphoribohydrolase | adenine + D-ribose 5-phosphate ⇌ AMP + H2O | intracellular | 3.2.2.4 | SPAB_01096 or MetaCyc_GH9O_1094_MONOMER | -
MNXR54983_i: ADP-ribose ribophosphohydrolase | H2O + ADP-D-ribose ⇌ 2 H(+) + AMP + D-ribose 5-phosphate | intracellular | 3.6.1.-, 3.6.1.13, 3.6.1.21, 3.6.1.53 | SPAB_03976 or SPAB_04347 or MetaCyc_GH9O_3966_MONOMER or MetaCyc_GH9O_4336_MONOMER | -
MNXR4425_i: 1-(5-Phosphoribosyl)-5-amino-4-carboxyimidazole:L-aspartate ligase (ADP-forming) | H(+) + (2S)-2-[5-amino-1-(5-O-phosphonato-beta-D-ribosyl)imidazole-4-carboxamido]succinate + ADP + phosphate ⇌ ATP + L-aspartate(1-) + 5-amino-1-(5-phosphonato-D-ribosyl)imidazole-4-carboxylate | intracellular | 6.3.2.6 | SPAB_00462 or MetaCyc_GH9O_460_MONOMER | -
MNXR591_i: 5-carboxyamino-1-(5-phospho-D-ribosyl)imidazole carboxymutase | 5-amino-1-(5-phosphonato-D-ribosyl)imidazole-4-carboxylate ⇌ 5-carboxylatoamino-1-(5-O-phosphonato-D-ribosyl)imidazole(3-) | intracellular | 5.4.99.18 | SPAB_03030 or MetaCyc_GH9O_3023_MONOMER | -
MNXR883_i: ATP:ADP phosphatransferase | ATP + ADP ⇌ ATP + ADP | intracellular | 2.4.2.12, 2.7.4.6, 3.6.4.10 | SPAB_00413 or SPAB_01278 or SPAB_01951 | -
MNXR479_i: ATP:AMP phosphotransferase | AMP + ATP ⇌ 2 ADP | intracellular | 2.7.4.3 | SPAB_03082 or MetaCyc_GH9O_3074_MONOMER | -
MNXR55766_i: ATP:IDP phosphotransferase | H(+) + ATP + IDP ⇌ ITP(3-) + ADP | intracellular | 2.7.4.6 | SPAB_00413 | -
MNXR55024_i: Allantoin amidohydrolase | H2O + Allantoin ⇌ H(+) + allantoate | intracellular | 3.5.2.5 | SPAB_03041 or MetaCyc_GH9O_3034_MONOMER | -
MNXR8375_i: 5-hydroxyisourate amidohydrolase | H(+) + 5-hydroxy-2-oxo-4-ureido-2,5-dihydro-1H-imidazole-5-carboxylate ⇌ 5-hydroxyisouric acid + H2O | intracellular | 3.5.2.17 | SPAB_02458 | -
MNXR55609_i: guanosine 3'-diphosphate 5'-triphosphate 5'-phosphohydrolase | 2 H(+) + guanosine 3',5'-bis(diphosphate) + phosphate ⇌ H(+) + guanosine 3'-diphosphate 5'-triphosphate + H2O | intracellular | 3.6.1.11, 3.6.1.40 | SPAB_00442 or SPAB_04859 or MetaCyc_GH9O_4849_MONOMER | -
MNXR55610_i: ATP:GTP 3'-diphosphotransferase | H(+) + AMP + guanosine 3'-diphosphate 5'-triphosphate ⇌ ATP + GTP | intracellular | 2.7.6.5 | SPAB_03677 or MetaCyc_GH9O_3668_MONOMER or MetaCyc_GH9O_4632_MONOMER | -
MNXR734_i: P1,P4-bis(5'-adenosyl)-tetraphosphate nucleotidebisphosphohydrolase | 2 H(+) + 2 ADP ⇌ P(1),P(4)-bis(5'-adenosyl) tetraphosphate(4-) + H2O | intracellular | 3.6.1.41 | SPAB_00113 or MetaCyc_GH9O_112_MONOMER | -
MNXR37_i: 2',3'-Cyclic GMP 3'-nucleotidohydrolase | H2O + 2',3'-cyclic GMP ⇌ H(+) + 3'-GMP | intracellular | 3.1.4.16 | SPAB_05541 | -
MNXR36_i: 2',3'-Cyclic AMP 3'-nucleotidohydrolase | H2O + 2',3'-cyclic AMP ⇌ H(+) + 3'-AMP | intracellular | 3.1.4.16 | SPAB_05541 | -
MNXR892_i: ATP phosphohydrolase | H2O + ATP ⇌ H(+) + ADP + phosphate | intracellular | 3.6.3.6 | SPAB_03667 or MetaCyc_GH9O_2479_MONOMER or MetaCyc_GH9O_865_MONOMER or MetaCyc_GH9O_4813_MONOMER or MetaCyc_GH9O_5479_MONOMER | -
MNXR55758_i: ATP:dIDP phosphotransferase | dIDP + ATP ⇌ dITP + ADP | intracellular | 2.7.4.6 | SPAB_00413 | -
MNXR486_i: ATP:adenosine 5'-phosphotransferase | H(+) + AMP + ADP ⇌ adenosine + ATP | intracellular | 2.7.1.20, 2.7.1.74 | SPAB_00644 or SPAB_03073 or SPAB_03641 or SPAB_05736 | -
MNXR3880_i: Adenosine 5'-monophosphate phosphohydrolase | adenosine + phosphate ⇌ AMP + H2O | intracellular | 3.1.3.1, 3.1.3.2, 3.1.3.31, 3.1.3.5, 3.1.3.6, 3.6.1.11, 3.6.1.5, 3.6.1.9 | SPAB_00644 or SPAB_03073 or SPAB_03641 or SPAB_05736 or MetaCyc_GH9O_3066_MONOMER | -
MNXR4522_i: Adenosine:phosphate alpha-D-ribosyltransferase | adenosine + phosphate ⇌ adenine + alpha-D-ribose 1-phosphate(2-) | intracellular | 2.4.2.1, 2.4.2.28 | SPAB_05750 or MetaCyc_GH9O_532_MONOMER or MetaCyc_GH9O_5740_MONOMER | -
MNXR56080_i: Adenosine ribohydrolase | H2O + adenosine ⇌ adenine + beta-D-ribose | intracellular | 3.2.2.1, 3.2.2.7, 3.2.2.8 | SPAB_05750 | -
MNXR4001_i: Carbamoyl-phosphate:oxamate carbamoyltransferase | oxalurate + phosphate ⇌ carbamoyl phosphate(2-) + oxamate | intracellular | 2.1.3.5 | - | -